One subsystem of Path2Models BMID000000140274, a genome-scale metabolic model of Dehalococcoides sp. (strain VS): 1 reaction and 2 genes.
The model assigns no subsystems; reactions are grouped by the KEGG pathway of their KEGG reaction, so a group may be only a fragment of its pathway. Arrows are two-way because the pipeline did not curate directions.

- H(+) + D-alanyl-D-alanine + ADP + phosphate ⇌ 2 D-alanine zwitterion + ATP in the intracellular. D-alanine:D-alanine ligase (ADP-forming) (EC 6.3.2.4), encoded by DhcVS_570 or MetaCyc_GJ8J_548_MONOMER.

Genes: DhcVS_570, MetaCyc_GJ8J_548_MONOMER

Subsystem: D-Alanine metabolism